A KEGG organism pathway
Organism: Chlamydia trachomatis RC-L2(s)/46 (Prokaryotes > Bacteria > Chlamydiota > Chlamydia)
The steps and any description are KEGG's general ones. This genome's genes are matched to them by orthology.

Reaction sequence 1 (genes listed for only part of it)
(1) Tetrahydrofolate <=> 5,10-Methylenetetrahydrofolate. 5,10-Methylenetetrahydrofolate + Glycine + H2O <=> Tetrahydrofolate + L-Serine (R00945, EC 2.1.2.1). Catalysed by glycine hydroxymethyltransferase: CTRC46_02260.
(2) 5,10-Methylenetetrahydrofolate <=> 5,10-Methenyltetrahydrofolate. 5,10-Methylenetetrahydrofolate + NADP+ <=> 5,10-Methenyltetrahydrofolate + NADPH (R01220, EC 1.5.1.5). Catalysed by methylenetetrahydrofolate dehydrogenase (NADP+) / methenyltetrahydrofolate cyclohydrolase: CTRC46_00415.
(3) 5,10-Methenyltetrahydrofolate <=> 10-Formyltetrahydrofolate. 5,10-Methenyltetrahydrofolate + H2O <=> 10-Formyltetrahydrofolate + H+ (R01655, EC 3.5.4.9). Catalysed by methylenetetrahydrofolate dehydrogenase (NADP+) / methenyltetrahydrofolate cyclohydrolase: CTRC46_00415.
(4) 10-Formyltetrahydrofolate <=> Tetrahydrofolate. Reaction R00943. No gene is listed for this step.

Further reactions
Dihydrofolate <=> Tetrahydrofolate. Tetrahydrofolate + NAD+ <=> Dihydrofolate + NADH + H+ (R00936, EC 1.5.1.3). Catalysed by dihydrofolate reductase: CTRC46_03230.
Dihydrofolate <=> Tetrahydrofolate. Tetrahydrofolate + NADP+ <=> Dihydrofolate + NADPH + H+ (R00939, EC 1.5.1.3). Catalysed by dihydrofolate reductase: CTRC46_03230.
Folinic acid => 5,10-Methenyltetrahydrofolate. ATP + Folinic acid + H+ <=> ADP + Orthophosphate + 5,10-Methenyltetrahydrofolate (R02301, EC 6.3.3.2). Catalysed by 5-formyltetrahydrofolate cyclo-ligase: CTRC46_03420.
Folate => Tetrahydrofolate. Tetrahydrofolate + 2 NAD+ <=> Folate + 2 NADH + 2 H+ (R00937, EC 1.5.1.3). Catalysed by dihydrofolate reductase: CTRC46_03230.
Folate => Tetrahydrofolate. Tetrahydrofolate + 2 NADP+ <=> Folate + 2 NADPH + 2 H+ (R00940, EC 1.5.1.3). Catalysed by dihydrofolate reductase: CTRC46_03230.
Folate <=> Dihydrofolate. Dihydrofolate + NAD+ <=> Folate + NADH + H+ (R02235, EC 1.5.1.3). Catalysed by dihydrofolate reductase: CTRC46_03230.
Folate <=> Dihydrofolate. Dihydrofolate + NADP+ <=> Folate + NADPH + H+ (R02236, EC 1.5.1.3). Catalysed by dihydrofolate reductase: CTRC46_03230.

Other genes on the map
CTRC46_02935: dihydrolipoamide dehydrogenase [K00382; EC 1.8.1.4]
CTRC46_01450: glycine cleavage system protein H [K02437]

Name of this pathway: One carbon pool by folate - Chlamydia trachomatis RC-L2(s)/46
KEGG pathway ctry00670
Class: Metabolism > Metabolism of cofactors and vitamins
